Sulfur metabolism in Campylobacter jejuni subsp jejuni xy259
Subsystem of AGORA2 Campylobacter jejuni subsp jejuni xy259, a genome-scale metabolic model of Campylobacter jejuni subsp jejuni xy259, version 2.01. It holds 5 reactions and 9 genes.

1. S-Alkyl-L-cysteine S-oxide alkyl-sulfenate-lyase (ACOASL)
   S-Alkyl-L-cysteine S-oxide ⇌ 2-aminoacrylic acid + Alkyl sulfenate  (cytosol)
   Genes: CJMHH1_RS07995 or CJMHH1_RS07990 or WP_002858365.1

2. thiol-containing-reductant:hydroperoxide oxidoreductase (H2O2OR)
   2 Aryl thiol + Hydroperoxide ⇌ H2O + alcohol + Oxidized thiol-containing reductant (R-S-S-R)  (cytosol)
   Genes: WP_002854561.1

3. 2-mercaptoethanesulfonate,acetoacetate:NADP+ oxidoreductase (MESAAOR)
   Acetoacetate + Coenzyme M + NADP+ ⇌ CO2 + NADPH + 2-(2-Oxopropylthio)ethanesulfonate  (cytosol)
   Genes: WP_002851648.1

4. Thioredoxin reductase (EC 1.8.1.9) (TRDRr)
   H+ + NADPH + Oxidized thioredoxin ⇌ NADP+ + Reduced thioredoxin  (cytosol)
   Genes: CJMHH1_RS02905 or CJMHH1_RS01815
   MetaNetX MNXR84310

5. Thiosulfate thiol sulfurtransferase (TSULST)
   2 Reduced glutathione + thiosulfate(2-) ⇌ Oxidized glutathione + Hydrogen sulfide + Sulfite  (cytosol)
   Genes: CJMHH1_RS03355 or WP_002858709.1
   MetaNetX MNXR84885

Genes: CJMHH1_RS07995, CJMHH1_RS07990, WP_002858365.1, WP_002854561.1, WP_002851648.1, CJMHH1_RS02905, CJMHH1_RS01815, CJMHH1_RS03355, WP_002858709.1